Transport, Inner Membrane in Clostridium beijerinckii
Subsystem of KBase model GCF_000833105.2, a genome-scale metabolic model of Clostridium beijerinckii. It holds 46 reactions and 194 genes.
The model file names no subsystems; reactions are grouped by the subsystem or pathway that their identifiers have in BiGG, VMH, KEGG or MetaCyc, so a group may be only a fragment of its pathway.

1. D-galactose transport via ABC system (rxn05162_c0)
   H2O [cytosol] + ATP [cytosol] + Galactose [extracellular space] → ADP [cytosol] + Phosphate [cytosol] + H+ [cytosol] + Galactose [cytosol]
   Genes: LF65_RS24210 and LF65_RS24175 and LF65_RS24200 and LF65_RS18915 and LF65_RS16710 and LF65_RS12230 and LF65_RS16110 and LF65_RS14645 and LF65_RS17100 and LF65_RS14585 and LF65_RS18325 and LF65_RS16695 and LF65_RS21955 and LF65_RS05900 and LF65_RS18560 and LF65_RS04895 and LF65_RS24205 and LF65_RS24170 and LF65_RS21665 and LF65_RS26495 and LF65_RS21560 and LF65_RS24180 and LF65_RS18540 and LF65_RS26470 and LF65_RS17135

2. D-xylose transport via ABC system (rxn05167_c0)
   H2O [cytosol] + ATP [cytosol] + Xylose [extracellular space] → ADP [cytosol] + Phosphate [cytosol] + H+ [cytosol] + Xylose [cytosol]
   Genes: LF65_RS15200 and LF65_RS15210 and LF65_RS15205

3. D-xylose transport in via proton symport (rxn05671_c0)
   H+ [extracellular space] + Xylose [extracellular space] ⇌ H+ [cytosol] + Xylose [cytosol]
   Genes: (LF65_RS04625 and LF65_RS20780) or LF65_RS00730

4. Cob(1)alamin transport via ABC system (rxn10147_c0), EC 3.6.3.33
   H2O [cytosol] + ATP [cytosol] + Cbl [extracellular space] → ADP [cytosol] + Phosphate [cytosol] + H+ [cytosol] + Cbl [cytosol]
   Genes: LF65_RS20425 and LF65_RS20420 and LF65_RS24535 and LF65_RS24545 and LF65_RS20415 and LF65_RS24540

5. D-glucosamine transport via PEP:Pyr PTS (rxn05569_c0)
   Phosphoenolpyruvate [cytosol] + GLUM [extracellular space] ⇌ Pyruvate [cytosol] + D-Glucosamine phosphate [cytosol]
   Genes: LF65_RS01170

6. D-fructose transport via PEP:Pyr PTS (rxn05560_c0)
   Phosphoenolpyruvate [cytosol] + D-Fructose [extracellular space] ⇌ Pyruvate [cytosol] + D-fructose-1-phosphate [cytosol]
   Genes: LF65_RS01170 and LF65_RS18545 and LF65_RS09855 and LF65_RS13405 and LF65_RS21315 and LF65_RS27095 and LF65_RS21305 and LF65_RS27085

7. mannitol transport via PEP:Pyr PTS (rxn05617_c0)
   Phosphoenolpyruvate [cytosol] + D-Mannitol [extracellular space] ⇌ Pyruvate [cytosol] + D-mannitol-1-phosphate [cytosol]
   Genes: LF65_RS01400 and LF65_RS01170 and LF65_RS01410

8. maltose transport via PEP:Pyr PTS (rxn05607_c0)
   Phosphoenolpyruvate [cytosol] + Maltose [extracellular space] ⇌ Pyruvate [cytosol] + maltose-6-phosphate [cytosol]
   Genes: LF65_RS26140 and LF65_RS25610 and LF65_RS01170 and LF65_RS27535

9. sucrose transport via PEP:Pyr PTS (rxn05655_c0)
   Phosphoenolpyruvate [cytosol] + Sucrose [extracellular space] ⇌ Pyruvate [cytosol] + 6-Phosphosucrose [cytosol]
   Genes: LF65_RS22770 and LF65_RS26550 and LF65_RS01170 and LF65_RS27500

10. Galactitol transport via PEP:Pyr PTS (rxn05567_c0)
   Phosphoenolpyruvate [cytosol] + Dulcose [extracellular space] ⇌ Pyruvate [cytosol] + Galactitol 1-phosphate [cytosol]
   Genes: LF65_RS25845 and LF65_RS02970 and LF65_RS01170 and LF65_RS14625 and LF65_RS14615 and LF65_RS01295 and LF65_RS25840 and LF65_RS01300 and LF65_RS02975 and LF65_RS02980 and LF65_RS01290 and LF65_RS14620

11. N-Acetyl-D-glucosamine transport via PEP:Pyr PTS (rxn05485_c0)
   Phosphoenolpyruvate [cytosol] + N-Acetyl-D-glucosamine [extracellular space] ⇌ Pyruvate [cytosol] + N-Acetyl-D-glucosamine 6-phosphate [cytosol]
   Genes: LF65_RS01170 and LF65_RS24685

12. arbutin transport via PEP:Pyr PTS (rxn05501_c0)
   Phosphoenolpyruvate [cytosol] + Ursin [extracellular space] ⇌ Pyruvate [cytosol] + Arbutin-6P [cytosol]
   Genes: LF65_RS08160 and LF65_RS01170 and LF65_RS12745 and LF65_RS26300 and LF65_RS08165 and LF65_RS18215 and LF65_RS16920

13. D-sorbitol transport via PEP:Pyr PTS (rxn10184_c0)
   Phosphoenolpyruvate [cytosol] + Sorbitol [extracellular space] ⇌ Pyruvate [cytosol] + Sorbitol 6-phosphate [cytosol]
   Genes: LF65_RS01820 and LF65_RS01805 and LF65_RS01170 and LF65_RS01810

14. D-mannose transport via PEP:Pyr PTS (rxn05610_c0)
   Phosphoenolpyruvate [cytosol] + D-Mannose [extracellular space] ⇌ Pyruvate [cytosol] + D-mannose-6-phosphate [cytosol]
   Genes: (LF65_RS25010 and LF65_RS03770 and LF65_RS12320 and LF65_RS21300 and LF65_RS27080 and LF65_RS04995 and LF65_RS16890) or (LF65_RS16895 and LF65_RS01170 and LF65_RS18545 and LF65_RS25025 and LF65_RS25020 and LF65_RS09835 and LF65_RS12315 and LF65_RS25015 and LF65_RS21315 and LF65_RS03760 and LF65_RS04990 and LF65_RS21310 and LF65_RS04980 and LF65_RS04985 and LF65_RS03765 and LF65_RS27090 and LF65_RS27095 and LF65_RS21305 and LF65_RS27085)

15. D-glucose transport via PEP:Pyr PTS (rxn05226_c0)
   D-Glucose [extracellular space] + Phosphoenolpyruvate [cytosol] ⇌ Pyruvate [cytosol] + D-glucose-6-phosphate [cytosol]
   Genes: (LF65_RS27525 and LF65_RS26530 and LF65_RS24690 and LF65_RS25615) or (LF65_RS01170 and LF65_RS25615 and LF65_RS24690 and LF65_RS27525 and LF65_RS26530) or (LF65_RS26140 and LF65_RS25610 and LF65_RS27535)

16. trehalose transport via PEP:Pyr PTS (rxn02005_c0)
   Phosphoenolpyruvate [cytosol] + TRHL [extracellular space] ⇌ Pyruvate [cytosol] + Trehalose 6-phosphate [cytosol]
   Genes: LF65_RS15530 and LF65_RS01170

17. ATP phosphohydrolase (glycerol-3-phosphate-importing) (rxn05158_c0), EC 3.6.3.20, 7.6.2.j
   H2O [cytosol] + ATP [cytosol] + Glycerol-3-phosphate [extracellular space] → ADP [cytosol] + Phosphate [cytosol] + H+ [cytosol] + Glycerol-3-phosphate [cytosol]
   Genes: (LF65_RS14995 and LF65_RS13230) or LF65_RS13225 or LF65_RS13220

18. Na+/glutamate symport (rxn05298_c0)
   L-Glutamate [extracellular space] + Na+ [extracellular space] ⇌ L-Glutamate [cytosol] + Na+ [cytosol]
   Genes: LF65_RS23730 and LF65_RS07030

19. nonpolar-amino-acid-transporting ATPase (rxn05161_c0), EC 3.6.3.22
   H2O [cytosol] + ATP [cytosol] + L-Leucine [extracellular space] → ADP [cytosol] + Phosphate [cytosol] + H+ [cytosol] + L-Leucine [cytosol]
   Genes: (LF65_RS27960 and LF65_RS13075 and LF65_RS09385) or (LF65_RS09390 and LF65_RS27940 and LF65_RS13055 and LF65_RS09365) or (LF65_RS09375 and LF65_RS27950 and LF65_RS13065) or (LF65_RS13070 and LF65_RS27955 and LF65_RS09380) or (LF65_RS27945 and LF65_RS09370 and LF65_RS13060)

20. arginine/ornithine antiporter (rxn10131_c0)
   L-Arginine [extracellular space] + Ornithine [cytosol] ⇌ L-Arginine [cytosol] + Ornithine [extracellular space]
   Genes: LF65_RS10065

21. nonpolar-amino-acid-transporting ATPase (rxn05219_c0), EC 3.6.3.22
   H2O [cytosol] + ATP [cytosol] + L-Methionine [extracellular space] → ADP [cytosol] + Phosphate [cytosol] + L-Methionine [cytosol] + H+ [cytosol]
   Genes: LF65_RS16370 and LF65_RS03415 and LF65_RS03480 and LF65_RS16375 and LF65_RS03420 and LF65_RS03475

22. choline transport via ABC system (rxn05159_c0)
   H2O [cytosol] + ATP [cytosol] + Choline [extracellular space] → ADP [cytosol] + Phosphate [cytosol] + H+ [cytosol] + Choline [cytosol]
   Genes: LF65_RS12475

23. ethanesulfonate transport via ABC system (rxn05552_c0)
   H2O [cytosol] + ATP [cytosol] + ethanesulfonate [extracellular space] → ADP [cytosol] + Phosphate [cytosol] + H+ [cytosol] + ethanesulfonate [cytosol]
   Genes: LF65_RS03320 and LF65_RS03315 and LF65_RS15945 and LF65_RS15880 and LF65_RS15950 and LF65_RS03345 and LF65_RS15940 and LF65_RS03370 and LF65_RS05365

24. ATP phosphohydrolase (taurine-importing) (rxn05172_c0), EC 3.6.3.36, 3.A.1.17.-
   H2O [cytosol] + ATP [cytosol] + Taurine [extracellular space] → ADP [cytosol] + Phosphate [cytosol] + H+ [cytosol] + Taurine [cytosol]
   Genes: (LF65_RS03320 and LF65_RS03315 and LF65_RS15945 and LF65_RS15880 and LF65_RS15950 and LF65_RS03345 and LF65_RS15940 and LF65_RS03370 and LF65_RS05365) or (LF65_RS03310 and LF65_RS05355) or LF65_RS03340 or LF65_RS18495 or LF65_RS18500

25. 2-dehydro-3-deoxy-D-gluconate transport via proton symport, reversible (rxn05681_c0)
   H+ [extracellular space] + 2-keto-3-deoxygluconate [extracellular space] ⇌ H+ [cytosol] + 2-keto-3-deoxygluconate [cytosol]
   Genes: LF65_RS20290 and LF65_RS22025 and LF65_RS14820

26. D-methionine transport via ABC system (rxn05183_c0), EC 7.4.2.j
   H2O [cytosol] + ATP [cytosol] + D-Methionine [extracellular space] → ADP [cytosol] + Phosphate [cytosol] + H+ [cytosol] + D-Methionine [cytosol]
   Genes: LF65_RS16370 and LF65_RS03415 and LF65_RS03480 and LF65_RS03420 and LF65_RS16375 and LF65_RS03475

27. D-glucuronate transport via proton symport, reversible (rxn05574_c0), EC 2.A.1.14.-
   H+ [extracellular space] + Glucuronate [extracellular space] ⇌ H+ [cytosol] + Glucuronate [cytosol]
   Genes: LF65_RS03125

28. L-arabinose transport via ABC system (rxn05173_c0)
   H2O [cytosol] + ATP [cytosol] + L-Arabinose [extracellular space] → ADP [cytosol] + Phosphate [cytosol] + H+ [cytosol] + L-Arabinose [cytosol]
   Genes: (LF65_RS07515 and LF65_RS26385 and LF65_RS21345 and LF65_RS03935 and LF65_RS26390 and LF65_RS03925 and LF65_RS26395 and LF65_RS03930) or (LF65_RS13215 and LF65_RS04670) or (LF65_RS24290 and LF65_RS07200) or (LF65_RS24345 and LF65_RS24285) or (LF65_RS06640 and LF65_RS08230 and LF65_RS15330) or LF65_RS24280

29. ATP phosphohydrolase (disaccharide-importing) (rxn05608_c0), EC 3.6.3.18
   H2O [cytosol] + ATP [cytosol] + Amylotriose [extracellular space] → ADP [cytosol] + Phosphate [cytosol] + H+ [cytosol] + Amylotriose [cytosol]
   Genes: LF65_RS21390 and LF65_RS21395 and LF65_RS01345 and LF65_RS04670 and LF65_RS01350

30. D-galacturonate transport via proton symport, reversible (rxn05673_c0), EC 2.A.1.14.-
   H+ [extracellular space] + D-Galacturonate [extracellular space] ⇌ H+ [cytosol] + D-Galacturonate [cytosol]
   Genes: LF65_RS03125

31. Maltose-ABC transport (rxn05170_c0), EC 3.6.3.18, 3.6.3.19, 3.A.1.1.-
   H2O [cytosol] + ATP [cytosol] + Maltose [extracellular space] → ADP [cytosol] + Phosphate [cytosol] + H+ [cytosol] + Maltose [cytosol]
   Genes: LF65_RS04670 or (LF65_RS07515 and LF65_RS26385 and LF65_RS21345 and LF65_RS26390 and LF65_RS03925 and LF65_RS03935 and LF65_RS26395 and LF65_RS03930) or (LF65_RS13215 and LF65_RS04670) or LF65_RS17430 or (LF65_RS21390 and LF65_RS21395 and LF65_RS01345 and LF65_RS01350)

32. acetoacetate transport via proton symport (rxn05484_c0)
   H+ [extracellular space] + Acetoacetate [extracellular space] ⇌ H+ [cytosol] + Acetoacetate [cytosol]
   Genes: LF65_RS21020

33. Butyrate transport via proton symport, reversible (rxn05683_c0)
   H+ [extracellular space] + Butyrate [extracellular space] ⇌ H+ [cytosol] + Butyrate [cytosol]
   Genes: LF65_RS21020

34. Isethionate transport via ABC system (rxn05594_c0)
   H2O [cytosol] + ATP [cytosol] + Isethionate [extracellular space] → ADP [cytosol] + Phosphate [cytosol] + H+ [cytosol] + Isethionate [cytosol]
   Genes: LF65_RS03320 and LF65_RS03315 and LF65_RS15945 and LF65_RS15880 and LF65_RS15950 and LF65_RS03345 and LF65_RS15940 and LF65_RS03370 and LF65_RS05365

35. butanesulfonate transport via ABC system (rxn05512_c0)
   H2O [cytosol] + ATP [cytosol] + butanesulfonate [extracellular space] → ADP [cytosol] + Phosphate [cytosol] + H+ [cytosol] + butanesulfonate [cytosol]
   Genes: LF65_RS03320 and LF65_RS03315 and LF65_RS15945 and LF65_RS15880 and LF65_RS15950 and LF65_RS03345 and LF65_RS15940 and LF65_RS03370 and LF65_RS05365

36. Glycine betaine transport via ABC system (rxn05181_c0), EC 3.A.1.12.-
   H2O [cytosol] + ATP [cytosol] + BET [extracellular space] → ADP [cytosol] + Phosphate [cytosol] + H+ [cytosol] + BET [cytosol]
   Genes: LF65_RS19505 or (LF65_RS19510 and LF65_RS19515)

37. nonpolar-amino-acid-transporting ATPase (rxn05165_c0), EC 3.6.3.22
   H2O [cytosol] + ATP [cytosol] + L-Proline [extracellular space] → ADP [cytosol] + Phosphate [cytosol] + H+ [cytosol] + L-Proline [cytosol]
   Genes: LF65_RS19505 or (LF65_RS19510 and LF65_RS19515)

38. manganese transport in via proton symport (rxn05618_c0), EC 2.A.55.-.-
   Mn2+ [extracellular space] + H+ [extracellular space] → Mn2+ [cytosol] + H+ [cytosol]
   Genes: LF65_RS08460 and LF65_RS22355 and LF65_RS18645

39. monosaccharide-transporting ATPase (rxn05160_c0), EC 3.6.3.17
   H2O [cytosol] + ATP [cytosol] + D-Ribose [extracellular space] → ADP [cytosol] + Phosphate [cytosol] + H+ [cytosol] + D-Ribose [cytosol]
   Genes: LF65_RS19390 and LF65_RS19380 and LF65_RS20280 and LF65_RS19385 and LF65_RS19395 and LF65_RS27305 and LF65_RS27310 and LF65_RS27315 and LF65_RS20285

40. sulfoacetate transport via ABC system (rxn05656_c0)
   H2O [cytosol] + ATP [cytosol] + Sulfoacetate [extracellular space] → ADP [cytosol] + Phosphate [cytosol] + H+ [cytosol] + Sulfoacetate [cytosol]
   Genes: LF65_RS03320 and LF65_RS03315 and LF65_RS15945 and LF65_RS15880 and LF65_RS15950 and LF65_RS03345 and LF65_RS15940 and LF65_RS03370 and LF65_RS05365

41. maltohexaose transport via ABC system (rxn10174_c0)
   H2O [cytosol] + ATP [cytosol] + Maltohexaose [extracellular space] → ADP [cytosol] + Phosphate [cytosol] + H+ [cytosol] + Maltohexaose [cytosol]
   Genes: LF65_RS01345 or LF65_RS01350 or LF65_RS04670 or (LF65_RS21390 and LF65_RS21395)

42. nonpolar-amino-acid-transporting ATPase (rxn05179_c0), EC 3.6.3.22
   H2O [cytosol] + ATP [cytosol] + L-Isoleucine [extracellular space] → ADP [cytosol] + Phosphate [cytosol] + H+ [cytosol] + L-Isoleucine [cytosol]
   Genes: (LF65_RS27960 and LF65_RS13075 and LF65_RS09385) or (LF65_RS09390 and LF65_RS27940 and LF65_RS13055 and LF65_RS09365) or (LF65_RS09375 and LF65_RS27950 and LF65_RS13065) or (LF65_RS13070 and LF65_RS27955 and LF65_RS09380) or (LF65_RS27945 and LF65_RS09370 and LF65_RS13060)

43. methanesulfonate transport via ABC system (rxn05621_c0)
   H2O [cytosol] + ATP [cytosol] + methanesulfonate [extracellular space] → ADP [cytosol] + Phosphate [cytosol] + H+ [cytosol] + methanesulfonate [cytosol]
   Genes: LF65_RS03320 and LF65_RS03315 and LF65_RS15945 and LF65_RS15880 and LF65_RS15950 and LF65_RS03345 and LF65_RS15940 and LF65_RS03370 and LF65_RS05365

44. ATP phosphohydrolase (polar-amino-acid-importing) (rxn05155_c0), EC 3.6.3.21, 7.4.2.1
   H2O [cytosol] + ATP [cytosol] + L-Glutamine [extracellular space] → ADP [cytosol] + Phosphate [cytosol] + L-Glutamine [cytosol] + H+ [cytosol]
   Genes: LF65_RS05420 and LF65_RS23765 and LF65_RS15150 and LF65_RS23755 and LF65_RS15140 and LF65_RS14555 and LF65_RS15145 and LF65_RS15155

45. nonpolar-amino-acid-transporting ATPase (rxn05168_c0), EC 3.6.3.22
   H2O [cytosol] + ATP [cytosol] + L-Valine [extracellular space] → ADP [cytosol] + Phosphate [cytosol] + H+ [cytosol] + L-Valine [cytosol]
   Genes: (LF65_RS27960 and LF65_RS13075 and LF65_RS09385) or (LF65_RS09390 and LF65_RS27940 and LF65_RS13055 and LF65_RS09365) or (LF65_RS09375 and LF65_RS27950 and LF65_RS13065) or (LF65_RS13070 and LF65_RS27955 and LF65_RS09380) or (LF65_RS13060 and LF65_RS09370 and LF65_RS27945)

46. D-Glucose-ABC transport (rxn05147_c0), EC 7.5.2.-
   H2O [cytosol] + ATP [cytosol] + D-Glucose [extracellular space] → ADP [cytosol] + Phosphate [cytosol] + D-Glucose [cytosol] + H+ [cytosol]
   Genes: (LF65_RS07515 and LF65_RS26385 and LF65_RS21345 and LF65_RS03935 and LF65_RS26390 and LF65_RS03925 and LF65_RS26395 and LF65_RS03930) or (LF65_RS13215 and LF65_RS04670)

Genes: LF65_RS24210, LF65_RS24175, LF65_RS24200, LF65_RS18915, LF65_RS16710, LF65_RS12230, LF65_RS16110, LF65_RS14645, LF65_RS17100, LF65_RS14585, LF65_RS18325, LF65_RS16695, LF65_RS21955, LF65_RS05900, LF65_RS18560, LF65_RS04895, LF65_RS24205, LF65_RS24170, LF65_RS21665, LF65_RS26495, LF65_RS21560, LF65_RS24180, LF65_RS18540, LF65_RS26470, LF65_RS17135, LF65_RS15200, LF65_RS15210, LF65_RS15205, LF65_RS20425, LF65_RS20420, LF65_RS24535, LF65_RS24545, LF65_RS20415, LF65_RS24540, LF65_RS01170, LF65_RS18545, LF65_RS09855, LF65_RS13405, LF65_RS21315, LF65_RS27095, LF65_RS21305, LF65_RS27085, LF65_RS14995, LF65_RS13230, LF65_RS13225, LF65_RS13220, LF65_RS23730, LF65_RS07030, LF65_RS27960, LF65_RS13075, LF65_RS09385, LF65_RS09390, LF65_RS27940, LF65_RS13055, LF65_RS09365, LF65_RS09375, LF65_RS27950, LF65_RS13065, LF65_RS13070, LF65_RS27955, LF65_RS09380, LF65_RS27945, LF65_RS09370, LF65_RS13060, LF65_RS01400, LF65_RS01410, LF65_RS10065, LF65_RS26140, LF65_RS25610, LF65_RS27535, LF65_RS16370, LF65_RS03415, LF65_RS03480, LF65_RS16375, LF65_RS03420, LF65_RS03475, LF65_RS12475, LF65_RS22770, LF65_RS26550, LF65_RS27500, LF65_RS03320, LF65_RS03315, LF65_RS15945, LF65_RS15880, LF65_RS15950, LF65_RS03345, LF65_RS15940, LF65_RS03370, LF65_RS05365, LF65_RS25845, LF65_RS02970, LF65_RS14625, LF65_RS14615, LF65_RS01295, LF65_RS25840, LF65_RS01300, LF65_RS02975, LF65_RS02980, LF65_RS01290, LF65_RS14620, LF65_RS03310, LF65_RS05355, LF65_RS03340, LF65_RS18495, LF65_RS18500, LF65_RS20290, LF65_RS22025, LF65_RS14820, LF65_RS04625, LF65_RS20780, LF65_RS00730, LF65_RS24685, LF65_RS08160, LF65_RS12745, LF65_RS26300, LF65_RS08165, LF65_RS18215, LF65_RS16920, LF65_RS03125, LF65_RS07515, LF65_RS26385, LF65_RS21345, LF65_RS03935, LF65_RS26390, LF65_RS03925, LF65_RS26395, LF65_RS03930, LF65_RS13215, LF65_RS04670, LF65_RS24290, LF65_RS07200, LF65_RS24345, LF65_RS24285, LF65_RS06640, LF65_RS08230, LF65_RS15330, LF65_RS24280, LF65_RS21390, LF65_RS21395, LF65_RS01345, LF65_RS01350, LF65_RS01820, LF65_RS01805, LF65_RS01810, LF65_RS25010, LF65_RS03770, LF65_RS12320, LF65_RS21300, LF65_RS27080, LF65_RS04995, LF65_RS16890, LF65_RS16895, LF65_RS25025, LF65_RS25020, LF65_RS09835, LF65_RS12315, LF65_RS25015, LF65_RS03760, LF65_RS04990, LF65_RS21310, LF65_RS04980, LF65_RS04985, LF65_RS03765, LF65_RS27090, LF65_RS17430, LF65_RS21020, LF65_RS19505, LF65_RS19510, LF65_RS19515, LF65_RS08460, LF65_RS22355, LF65_RS18645, LF65_RS27525, LF65_RS26530, LF65_RS24690, LF65_RS25615, LF65_RS15530, LF65_RS19390, LF65_RS19380, LF65_RS20280, LF65_RS19385, LF65_RS19395, LF65_RS27305, LF65_RS27310, LF65_RS27315, LF65_RS20285, LF65_RS05420, LF65_RS23765, LF65_RS15150, LF65_RS23755, LF65_RS15140, LF65_RS14555, LF65_RS15145, LF65_RS15155